One subsystem of 1206733.4 (emmamglass/ProbioticsAndWomensHealth), a genome-scale metabolic model of Nocardia niigatensis NBRC 100131: 18 reactions and 63 genes.
The model file names no subsystems; reactions are grouped by the subsystem or pathway that their identifiers have in BiGG, VMH, KEGG or MetaCyc, so a group may be only a fragment of its pathway.
Identifiers like nsl:BOX37_21990 are KEGG genes, often of other species, which seem to stand in for this genome's matching genes.

reaction | equation | compartment | EC | gene rule | PMID
(S)-Methylmalonate semialdehyde:NAD+ oxidoreductase | H2O + NAD + 3-Oxo-2-methylpropanoate <-> Methylmalonate + NADH + 2 H+ | cytosol | 1.2.1.3 | nsl:BOX37_21990 or cgd:CR3_4330 or nsr:NS506_07308 or nsr:NS506_00422 | -
(S)-3-Hydroxyisobutyryl-CoA hydro-lyase | Methacrylyl-CoA + H2O <-> (S)-3-Hydroxyisobutyryl-CoA | cytosol | 4.2.1.17 | nsr:NS506_06680 or nsr:NS506_01275 or mcht:MCHIJ_42380 or nsr:NS506_02395 or nfa:NFA_33800 or nsr:NS506_00412 or aym:YM304_13650 or nsr:NS506_05844 or nsr:NS506_01290 or nsr:NS506_07232 or nsr:NS506_00351 or nsr:NS506_07648 or nsr:NS506_07230 or sro:Sros_0998 or dex:HWD60_13890 or nsr:NS506_00919 | -
Unsaturated Acyl-Coa Hydratase | 2-methyl-3-hydroxy-butyryl-CoA <-> Tiglyl-CoA + H2O | cytosol | 4.2.1.17 | nsr:NS506_06680 or nsr:NS506_01275 or mcht:MCHIJ_42380 or nsr:NS506_02395 or nfa:NFA_33800 or nsr:NS506_00412 or aym:YM304_13650 or nsr:NS506_05844 or nsr:NS506_01290 or nsr:NS506_07232 or nsr:NS506_00351 or nsr:NS506_07648 or nsr:NS506_07230 or sro:Sros_0998 or dex:HWD60_13890 or nsr:NS506_00919 | -
(2S,3S)-3-hydroxy-2-methylbutanoyl-CoA:NAD+ oxidoreductase | NAD + 2-methyl-3-hydroxy-butyryl-CoA <-> 2-Methylacetoacetyl-CoA + NADH + H+ | cytosol | 1.1.1.178, 1.1.1.35 | vig:BKP57_16440 or sale:EPH95_16455 or nsr:NS506_00919 | -
Acetyl-Coa C-Acyltransferase | CoA + 2-Methylacetoacetyl-CoA <-> Acetyl-CoA + Propionyl-CoA | cytosol | 2.3.1.16, 2.3.1.9 | nsr:NS506_07383 or nsr:NS506_04572 | -
Methylmalonate-Semialdehyde Dehydrogenase (Acylating) | (2S)-2-methyl-3-oxopropanoate + NAD + CoA <-> NADH + CO2 + Propionyl-CoA | cytosol | 1.2.1.27 | nod:FOH10_25185 or nsr:NS506_06336 | -
Propionyl-Coa Carboxylase | ATP + Propionyl-CoA + H2CO3 -> D-methylmalonyl-CoA + ADP + Phosphate + H+ | cytosol | 6.4.1.3 | nsr:NS506_07298 or nsr:NS506_07303 or cdh:CDB402_2049 | -
Methylmalonyl-Coa Epimerase | L-methylmalonyl-CoA <-> D-methylmalonyl-CoA | cytosol | 5.1.99.1 | erz:ER308_05845 or exu:ESP131_05255 | -
Isovaleryl-Coa Dehydrogenase | Isovaleryl-CoA + FAD <-> FADH2 + Dimethylacryloyl-CoA | cytosol | 1.3.8.4, 1.3.99.10, 1.3.99.3 | rpa:RPA1710 or nsr:NS506_03846 or nfr:ERS450000_00671 or fre:Franean1_4497 or nbr:O3I_003930 or rha:RHA1_ro10306 or paut:Pdca_33090 or psee:FRP1_20730 or nsr:NS506_05310 or msao:MYCSP_16735 or rpa:RPA1709 or brs:S23_58980 or rpa:RPA4798 or nno:NONO_c48350 or rpe:RPE_3823 or nsr:NS506_05264 or thep:DYI95_009300 or nsr:NS506_01209 or rpx:Rpdx1_4212 or nsr:NS506_03296 or rpt:Rpal_1908 | -
Enoyl-Coa Hydratase, 3-Hydroxyisovaleryl-Coa Forming | Dimethylacryloyl-CoA + H2O <-> 3-Hydroxyisovaleryl-CoA | cytosol | 4.2.1.17 | nsr:NS506_06680 or nsr:NS506_01275 or mcht:MCHIJ_42380 or nsr:NS506_02395 or nfa:NFA_33800 or nsr:NS506_00412 or aym:YM304_13650 or nsr:NS506_05844 or nsr:NS506_01290 or nsr:NS506_07232 or nsr:NS506_00351 or nsr:NS506_07648 or nsr:NS506_07230 or sro:Sros_0998 or dex:HWD60_13890 or nsr:NS506_00919 | -
(R)-Methylmalonyl-Coa Coa-Carbonylmutase | L-methylmalonyl-CoA <-> Succinyl-CoA | cytosol | 5.4.99.2 | pfla:Pflav_041560 | -
3-Hydroxy-2-methylpropanoate:NAD+ oxidoreductase | (2R)-3-hydroxy-2-methylpropanoate + NAD <-> NADH + H+ + (2S)-2-methyl-3-oxopropanoate | cytosol | 1.1.1.31, 1.1.1.35 | nsr:NS506_04510 or blut:EW640_11700 or sclf:BB341_18920 or nfa:NFA_46610 or nsr:NS506_00919 | -
Methylglutaconyl-Coa Hydratase | HMG-CoA <-> 3-Methylglutaconyl-CoA + H2O | cytosol | 4.2.1.18 | roy:G3A56_19210 | -
L-Valine:NAD+ oxidoreductase(deaminating) | H2O + NAD + L-Valine <-> NADH + NH3 + H+ + 3-Methyl-2-oxobutanoate | cytosol | 1.4.1.-, 1.4.1.23, 1.4.1.9 | nsr:NS506_07055 | -
3-methyl-2-oxobutanoate dehydrogenase | TPP + H+ + 3-Methyl-2-oxobutanoate <-> CO2 + 2-Methyl-1-hydroxypropyl-TPP | cytosol | 1.2.4.4 | stq:Spith_2022 or sta:STHERM_c19760 or nsr:NS506_04175 or phm:PSMK_10410 | -
3-methyl-2-oxobutanoate dehydrogenase, 2-Methyl-1-hydroxypropyl-ThPP transforming | 2-Methyl-1-hydroxypropyl-TPP + Lipoamide <-> TPP + S-(2-Methylpropionyl)-dihydrolipoamide | cytosol | 1.2.4.4 | stq:Spith_2022 or sta:STHERM_c19760 or nsr:NS506_04175 or phm:PSMK_10410 | -
3-methyl-2-oxobutanoate dehydrogenase, 4-Methyl-2-oxopentanoate transforming | 4MOP + TPP + H+ <-> 3-Methyl-1-hydroxybutyl-TPP + CO2 | cytosol | 1.2.4.4 | stq:Spith_2022 or sta:STHERM_c19760 or nsr:NS506_04175 or phm:PSMK_10410 | -
3-methyl-2-oxobutanoate dehydrogenase, 3-Methyl-2-oxopentanoate transforming | 3MOP + TPP + H+ <-> 2-Methyl-1-hydroxybutyl-TPP + CO2 | cytosol | 1.2.4.4 | stq:Spith_2022 or sta:STHERM_c19760 or nsr:NS506_04175 or phm:PSMK_10410 | -

Genes: nod:FOH10_25185, nsr:NS506_06336, nsl:BOX37_21990, cgd:CR3_4330, nsr:NS506_07308, nsr:NS506_00422, nsr:NS506_06680, nsr:NS506_01275, mcht:MCHIJ_42380, nsr:NS506_02395, nfa:NFA_33800, nsr:NS506_00412, aym:YM304_13650, nsr:NS506_05844, nsr:NS506_01290, nsr:NS506_07232, nsr:NS506_00351, nsr:NS506_07648, nsr:NS506_07230, sro:Sros_0998, dex:HWD60_13890, nsr:NS506_00919, vig:BKP57_16440, sale:EPH95_16455, rpa:RPA1710, nsr:NS506_03846, nfr:ERS450000_00671, fre:Franean1_4497, nbr:O3I_003930, rha:RHA1_ro10306, paut:Pdca_33090, psee:FRP1_20730, nsr:NS506_05310, msao:MYCSP_16735, rpa:RPA1709, brs:S23_58980, rpa:RPA4798, nno:NONO_c48350, rpe:RPE_3823, nsr:NS506_05264, thep:DYI95_009300, nsr:NS506_01209, rpx:Rpdx1_4212, nsr:NS506_03296, rpt:Rpal_1908, pfla:Pflav_041560, nsr:NS506_07298, nsr:NS506_07303, cdh:CDB402_2049, nsr:NS506_07383, nsr:NS506_04572, stq:Spith_2022, sta:STHERM_c19760, nsr:NS506_04175, phm:PSMK_10410, nsr:NS506_04510, blut:EW640_11700, sclf:BB341_18920, nfa:NFA_46610, erz:ER308_05845, exu:ESP131_05255, roy:G3A56_19210, nsr:NS506_07055

Subsystem: Valine, leucine and isoleucine degradation